One subsystem of AGORA2 Enterococcus faecium EnGen0308, a genome-scale metabolic model of Enterococcus faecium EnGen0308, version 2.01: 8 reactions and 2 genes.

1. adenosylcobinamide amidohydrolase, EC 3.5.1.90
   adenosyl-cobyric acid + 1-Aminopropan-2-ol <=> Adenosyl cobinamide + H2O  (cytosol)
   Genes: E6A31_RS09305
   MetaNetX MNXR81558

2. Adenosyl cobinamide kinase, EC 2.7.1.156
   Adenosyl cobinamide + ATP => Adenosyl cobinamide phosphate + ADP + H+  (cytosol)
   Genes: UK5_RS05675
   MetaNetX MNXR81559

3. Adenosyl cobinamide phosphate guanyltransferase, EC 2.7.1.156
   Adenosyl cobinamide phosphate + GTP + H+ => Adenosine-GDP-cobinamide + Diphosphate  (cytosol)
   MetaNetX MNXR356

4. Adenosylcobalamin 5-phosphate synthase, EC 3.1.3.73
   Adenosine-GDP-cobinamide + N1-(alpha-D-ribosyl)-5,6-dimethylbenzimidazole => Adenosylcobalamin + GMP + H+  (cytosol)
   MetaNetX MNXR81563

5. Adenosyl cobinamide kinase (GTP), EC 2.7.1.156
   Adenosyl cobinamide + GTP => Adenosyl cobinamide phosphate + GDP + H+  (cytosol)
   Genes: UK5_RS05675
   MetaNetX MNXR85460

6. Cobinamide adenyltransferase, EC 2.5.1.17
   ATP + Cobinamide + H+ <=> Adenosyl cobinamide + triphosphate(5-)  (cytosol)
   MetaNetX MNXR81868

7. Oxygen Independent coproporphyrinogen-III oxidase, EC 1.3.99.22
   2 S-Adenosyl-L-methionine + Coproporphyrinogen III => 2 CO2 + 2 5-Deoxyadenosine + 2 L-methionine + Protoporphyrinogen IX  (cytosol)
   MetaNetX MNXR1273

8. alpha-ribazole 5-phosphate phosphatase, EC 3.1.3.-
   N1-(5-Phospho-alpha-D-ribosyl)-5,6-dimethylbenzimidazole + H2O => phosphate + N1-(alpha-D-ribosyl)-5,6-dimethylbenzimidazole  (cytosol)
   MetaNetX MNXR4671

Genes: E6A31_RS09305, UK5_RS05675

Subsystem: Vitamin B12 metabolism